Metabolism of xenobiotics by cytochrome P450 in Streptococcus ratti
Subsystem of 1341.5 (emmamglass/ProbioticsAndWomensHealth), a genome-scale metabolic model of Streptococcus ratti. It holds 21 reactions and 6 genes.
The model file names no subsystems; reactions are grouped by the subsystem or pathway that their identifiers have in BiGG, VMH, KEGG or MetaCyc, so a group may be only a fragment of its pathway.
Identifiers like sar:SAR0971 are KEGG genes, often of other species, which seem to stand in for this genome's matching genes.

1. glutathione-S-transferase (rxn16246_c), EC 2.5.1.18
   2,3-Epoxyaflatoxin B1 + GSH <-> Aflatoxin B1exo-8,9-epoxide-GSH  (cytosol)
   Genes: sar:SAR0971 or sjp:SJA_C1-19860

2. 1,1-Dichloroethylene-Epoxide:Glutathione S-(Chloroepoxyethyl)Transferase [2-(S-Glutathionyl)Acetyl-Chloride-Forming] (rxn04895_c), EC 2.5.1.18
   2,2-Dichlorooxirane + GSH <-> 2-(S-Glutathionyl)acetyl chloride + Cl- + H+  (cytosol)
   Genes: sar:SAR0971 or sjp:SJA_C1-19860

3. Trichloroethene:Glutathione S-(1,2-Dichlorovinyl)Transferase (rxn04903_c), EC 2.5.1.18
   TCE + GSH <-> DCVG + H+ + Cl-  (cytosol)
   Genes: sar:SAR0971 or sjp:SJA_C1-19860

4. 2-(S-Glutathionyl)Acetyl-Chloride:Glutathione 2-(S-Glutathionyl)Acetyltransferase (rxn07181_c), EC 2.5.1.18
   GSH + 2-(S-Glutathionyl)acetyl chloride <-> 2-(S-Glutathionyl)acetyl glutathione + H+ + Cl-  (cytosol)
   Genes: sar:SAR0971 or sjp:SJA_C1-19860

5. Chloroacetyl-Chloride:Glutathione S-Chloroacetyltransferase (rxn04896_c), EC 2.5.1.18
   Chloroacetyl chloride + GSH <-> S-(2-Chloroacetyl)glutathione + H+ + Cl-  (cytosol)
   Genes: sar:SAR0971 or sjp:SJA_C1-19860

6. 1-Nitro-5-Hydroxy-6-Glutathionyl-5,6-Dihydronaphthalene Glutathione-Lyase (Epoxide-Forming) (rxn04832_c), EC 2.5.1.18
   1-Nitronaphthalene-5,6-oxide + GSH <-> 1-Nitro-5-hydroxy-6-glutathionyl-5,6-dihydronaphthalene  (cytosol)
   Genes: sar:SAR0971 or sjp:SJA_C1-19860

7. 1-Nitro-7-Hydroxy-8-Glutathionyl-7,8-Dihydronaphthalene Glutathione-Lyase (Epoxide-Forming) (rxn04830_c), EC 2.5.1.18
   1-Nitronaphthalene-7,8-oxide + GSH <-> 1-Nitro-7-hydroxy-8-glutathionyl-7,8-dihydronaphthalene  (cytosol)
   Genes: sar:SAR0971 or sjp:SJA_C1-19860

8. 2,3-Dihydro-2-S-Glutathionyl-3-Hydroxy Bromobenzene Glutathione-Lyase (Epoxide-Forming) (rxn04873_c), EC 2.5.1.18
   Bromobenzene-2,3-oxide + GSH <-> 2,3-Dihydro-2-S-glutathionyl-3-hydroxy bromobenzene  (cytosol)
   Genes: sar:SAR0971 or sjp:SJA_C1-19860

9. 7,8-dihydro-7-hydroxy-8-S-glutathionyl-benzo[a]pyrene hydrolase (rxn15652_c), EC 2.5.1.18
   Benzo[a]pyrene-cis-7,8-dihydrodiol + GSH <-> 7,8-Dihydro-7-hydroxy-8-S-glutathionyl-benzo[a]pyrene + H2O  (cytosol)
   Genes: sar:SAR0971 or sjp:SJA_C1-19860

10. (1S)-Hydroxy-(2S)-Glutathionyl-1,2-Dihydronaphthalene Glutathione-Lyase (Epoxide-Forming) (rxn04811_c), EC 2.5.1.18
   (1S,2R)-Naphthalene epoxide + GSH <-> (1S)-Hydroxy-(2S)-glutathionyl-1,2-dihydronaphthalene  (cytosol)
   Genes: sar:SAR0971 or sjp:SJA_C1-19860

11. S-(2,2-Dichloro-1-Hydroxy)Ethyl-Glutathione 2,2-Dichloroacetaldehyde-Lyase (Glutathione-Forming) (rxn04894_c), EC 2.5.1.18
   2,2-Dichloroacetaldehyde + GSH <-> S-(2,2-Dichloro-1-hydroxy)ethyl glutathione  (cytosol)
   Genes: sar:SAR0971 or sjp:SJA_C1-19860

12. 4,5-Dihydro-4-Hydroxy-5-S-Glutathionyl-Benzo[A]Pyrene Glutathione-Lyase (Epoxide-Forming) (rxn04886_c), EC 2.5.1.18
   Benzo[a]pyrene-4,5-oxide + GSH <-> 4,5-Dihydro-4-hydroxy-5-S-glutathionyl-benzo[a]pyrene  (cytosol)
   Genes: sar:SAR0971 or sjp:SJA_C1-19860

13. 2-Bromoacetaldehyde:Glutathione S-(Formylmethyl)Transferase (rxn31883_c), EC 2.5.1.18
   2-Bromoacetaldehyde + GSH <-> HBr + S-(Formylmethyl)glutathione + H+  (cytosol)
   Genes: sar:SAR0971 or sjp:SJA_C1-19860

14. 1,2-Dibromoethane:Glutathione Ethylenetransferase (rxn32152_c), EC 2.5.1.18
   1,2-Dibromoethane + GSH <-> Glutathione episulfonium ion + H+ + 2 HBr  (cytosol)
   Genes: sar:SAR0971 or sjp:SJA_C1-19860

15. (1R)-Glutathionyl-(2R)-Hydroxy-1,2-Dihydronaphthalene Glutathione-Lyase (Epoxide-Forming) (rxn04810_c), EC 2.5.1.18
   GSH + (1S,2R)-Naphthalene epoxide <-> (1R)-Glutathionyl-(2R)-hydroxy-1,2-dihydronaphthalene  (cytosol)
   Genes: sar:SAR0971 or sjp:SJA_C1-19860

16. 3,4-Dihydro-3-Hydroxy-4-S-Glutathionyl Bromobenzene Glutathione-Lyase (Epoxide-Forming) (rxn04872_c), EC 2.5.1.18
   Bromobenzene-3,4-oxide + GSH <-> 3,4-Dihydro-3-hydroxy-4-S-glutathionyl bromobenzene  (cytosol)
   Genes: sar:SAR0971 or sjp:SJA_C1-19860

17. 1-Nitro-5-Glutathionyl-6-Hydroxy-5,6-Dihydronaphthalene Glutathione-Lyase (Epoxide-Forming) (rxn04833_c), EC 2.5.1.18
   GSH + 1-Nitronaphthalene-5,6-oxide <-> 1-Nitro-5-glutathionyl-6-hydroxy-5,6-dihydronaphthalene  (cytosol)
   Genes: sar:SAR0971 or sjp:SJA_C1-19860

18. (1R)-Hydroxy-(2R)-Glutathionyl-1,2-Dihydronaphthalene Glutathione-Lyase (Epoxide-Forming) (rxn04809_c), EC 2.5.1.18
   (1R,2S)-Naphthalene epoxide + GSH <-> (1R)-Hydroxy-(2R)-glutathionyl-1,2-dihydronaphthalene  (cytosol)
   Genes: sar:SAR0971 or sjp:SJA_C1-19860

19. 1-Nitro-7-Glutathionyl-8-Hydroxy-7,8-Dihydronaphthalene Glutathione-Lyase (Epoxide-Forming) (rxn04831_c), EC 2.5.1.18
   GSH + 1-Nitronaphthalene-7,8-oxide <-> 1-Nitro-7-glutathionyl-8-hydroxy-7,8-dihydronaphthalene  (cytosol)
   Genes: sar:SAR0971 or sjp:SJA_C1-19860

20. Trichloroethanol:NAD+ oxidoreductase (rxn32682_c), EC 1.1.1.1
   Chloral hydrate + NADH + H+ <-> Trichloroethanol + H2O + NAD  (cytosol)
   Genes: rle:pRL100135 or srat:FY406_08510 or srat:FY406_09780

21. 1,2-Dihydronaphthalene-1,2-diol dehydrogenase (rxn32876_c), EC 1.3.1.20
   1,2-Dihydronaphthalene-1,2-diol + NADP -> 1,2-Naphthalenediol + NADPH + H+  (cytosol)
   Genes: ppy:PPE_00921